FNED7-bin-7_model_KBase_model (celawson87/reverseEcology): Inositol phosphate metabolism
Organism: an organism or community that the file does not name
3 reactions and 2 genes.
The model file names no subsystems; reactions are grouped by the subsystem or pathway that their identifiers have in BiGG, VMH, KEGG or MetaCyc, so a group may be only a fragment of its pathway.

1. 1D myo Inositol 1 phosphate phosphohydrolase (rxn00881_c0), EC 3.1.3.25
   H2O + Inositol 1-phosphate => Phosphate + L-Inositol  (cytosol_0)
   Genes: FNED7-bin-7.genome.CDS.465

2. myo inositol hexakisphosphate 4 phosphohydrolase (rxn02418_c0), EC 3.1.3.26, 3.1.3.62
   H2O + Phytate <=> Phosphate + H+ + Inositol 1,2,3,5,6-pentakisphosphate  (cytosol_0)
   Genes: FNED7-bin-7.genome.CDS.436

3. 1D myo Inositol 4 phosphate phosphohydrolase (rxn00882_c0), EC 3.1.3.25
   H2O + Inositol 4-phosphate => Phosphate + L-Inositol  (cytosol_0)
   Genes: FNED7-bin-7.genome.CDS.465

Genes: FNED7-bin-7.genome.CDS.465, FNED7-bin-7.genome.CDS.436